Glycolysis/gluconeogenesis in Bacillus cereus BAG6O 1
Subsystem of AGORA2 Bacillus cereus BAG6O 1, a genome-scale metabolic model of Bacillus cereus BAG6O 1, version 2.01. It holds 36 reactions and 71 genes.

1. 6-phospho-beta-glucosidase (6PHBG), EC 3.2.1.86
   H2O + Salicin 6-phosphate → 2-(Hydroxymethyl)phenol + D-Glucose 6-phosphate  (cytosol)
   Genes: IEK_RS01860 or WP_000048730.1 or WP_000934963.1 or WP_000145772.1 or IEK_RS22030 or IEK_RS26775

2. alpha-D-Glucose 6-phosphate ketol-isomerase (G6PI), EC 5.3.1.9
   D-Glucose 6-phosphate ⇌ beta-D-glucose 6-phosphate  (cytosol)
   Genes: IEK_RS03185 or WP_000103665.1

3. beta-D-Glucose 6-phosphate ketol-isomerase (G6PI3), EC 5.3.1.9
   beta-D-glucose 6-phosphate ⇌ D-Fructose 6-phosphate  (cytosol)
   Genes: WP_000103665.1 or IEK_RS03185

4. Phosphofructokinase (PFK), EC 2.7.1.11
   ATP + D-Fructose 6-phosphate → ADP + D-Fructose 1,6-bisphosphate + H+  (cytosol)
   Genes: 1053192.3.933_22.peg

5. Fructose-Bisphosphate Aldolase (FBA), EC 4.1.2.13
   D-Fructose 1,6-bisphosphate ⇌ Dihydroxyacetone phosphate + Glyceraldehyde 3-phosphate  (cytosol)
   Genes: 1053192.3.226_5.peg

6. Triose-Phosphate Isomerase (TPI), EC 5.3.1.1
   Dihydroxyacetone phosphate ⇌ Glyceraldehyde 3-phosphate  (cytosol)
   Genes: 1053192.3.439_45.peg

7. glyceraldehyde-3-phosphate dehydrogenase (NADP+) irreversible (D_GLY3PRi)
   Glyceraldehyde 3-phosphate + H2O + NADP+ → 3-Phospho-D-glycerate + 2 H+ + NADPH  (cytosol)
   Genes: IEK_RS22500

8. Phosphoglycerate Kinase (PGK), EC 2.7.2.3
   3-Phospho-D-glycerate + ATP ⇌ 3-Phospho-D-glyceroyl phosphate + ADP  (cytosol)
   Genes: 1053192.3.438_30.peg

9. Diphosphoglyceromutase (DPGM), EC 5.4.2.4
   3-Phospho-D-glyceroyl phosphate ⇌ 2,3-bisphosphonato-D-glycerate(5-) + H+  (cytosol)
   Genes: IEK_RS06270

10. Glyceraldehyde-3-Phosphate Dehydrogenase (GAPD), EC 1.2.1.12, 1.2.1.59
   Glyceraldehyde 3-phosphate + NAD+ + phosphate ⇌ 3-Phospho-D-glyceroyl phosphate + H+ + NADH  (cytosol)
   Genes: 1053192.3.437_11.peg

11. D-Glyceraldehyde-3-phosphate:NADP+ oxidoreductase(phosphorylating) (GAPD_NADP), EC 1.2.1.13, 1.2.1.59
   Glyceraldehyde 3-phosphate + NADP+ + phosphate ⇌ 3-Phospho-D-glyceroyl phosphate + H+ + NADPH  (cytosol)
   Genes: 1053192.3.4517_12.peg or 1053192.3.4595_12.peg or 1053192.3.951_15.peg

12. Phosphoglycerate Mutase (PGM), EC 5.4.2.1, 5.4.2.11, 5.4.2.12
   D-Glycerate 2-phosphate ⇌ 3-Phospho-D-glycerate  (cytosol)
   Genes: 1053192.3.3108_33.peg or 1053192.3.440_34.peg

13. Fructose-Bisphosphatase (FBP), EC 3.1.3.11
   D-Fructose 1,6-bisphosphate + H2O → D-Fructose 6-phosphate + phosphate  (cytosol)
   Genes: 1053192.3.229_10.peg or 1053192.3.583_10.peg

14. Glucose-6-Phosphate Isomerase (PGI), EC 5.3.1.9
   D-Glucose 6-phosphate ⇌ D-Fructose 6-phosphate  (cytosol)
   Genes: 1053192.3.646_27.peg

15. Phosphoglucomutase (PGMT), EC 5.4.2.2, 5.4.2.5, 5.4.2.8
   D-Glucose 1-phosphate ⇌ D-Glucose 6-phosphate  (cytosol)
   Genes: WP_001104199.1

16. Salicin 6 phosphate glucohydrolase (6PHBG2), EC 3.2.1.86
   H2O + Salicin 6-phosphate → 2-(Hydroxymethyl)phenol + beta-D-glucose 6-phosphate  (cytosol)
   Genes: (WP_000048730.1 or WP_000934963.1 or IEK_RS22030 or WP_000145772.1 or IEK_RS26775 or IEK_RS01860) or (IEK_RS01860 or WP_000934963.1 or WP_000048730.1 or IEK_RS26775 or WP_000145772.1 or IEK_RS22030)

17. Arbutin 6-phosphate glucohydrolase (AB6PGH), EC 3.2.1.86
   Arbutin 6-phosphate + H2O → D-Glucose 6-phosphate + Hydroquinone  (cytosol)
   Genes: IEK_RS01860 or WP_000048730.1 or WP_000934963.1 or IEK_RS22030 or WP_000145772.1 or IEK_RS26775

18. Arbutin 6-phosphate glucohydrolase (AB6PGH2), EC 3.2.1.86
   Arbutin 6-phosphate + H2O → beta-D-glucose 6-phosphate + Hydroquinone  (cytosol)
   Genes: (IEK_RS26775 or IEK_RS22030 or WP_000145772.1 or WP_000934963.1 or WP_000048730.1 or IEK_RS01860) or (IEK_RS26775 or WP_000145772.1 or IEK_RS22030 or WP_000934963.1 or WP_000048730.1 or IEK_RS01860)

19. alcohol dehydrogenase (ethanol) (ALCD2x), EC 1.1.1.1, 1.1.1.71
   Ethanol + NAD+ ⇌ Acetaldehyde + H+ + NADH  (cytosol)
   Genes: (IEK_RS05765 or WP_001215028.1 or IEK_RS14205 or WP_001158488.1 or IEK_RS16245 or WP_000645240.1 or WP_000643940.1) or (IEK_RS05765 or WP_001215028.1 or IEK_RS16245 or IEK_RS14205 or WP_001158488.1 or WP_000643940.1 or WP_000645240.1)

20. Aldehyde Dehydrogenase (Acetaldehyde, NAD) (ALDD2x), EC 1.2.1.3, 1.2.1.5
   Acetaldehyde + H2O + NAD+ → Acetate + 2 H+ + NADH  (cytosol)
   Genes: IEK_RS22105 or IEK_RS10090 or WP_000227308.1 or IEK_RS20610 or WP_000028365.1 or IEK_RS26320 or WP_000716471.1

21. Acetyl Coenzyme A Synthetase (ACS), EC 6.2.1.1
   Acetate + ATP + CoA → Acetyl-CoA + AMP + Diphosphate  (cytosol)
   Genes: IEK_RS04380

22. pyruvate dehydrogenase (dihydrolipoamide) reversible (PDHbr), EC 2.3.1.12
   S-Acetyldihydrolipoamide + CoA ⇌ Acetyl-CoA + dihydrolipoamide  (cytosol)
   Genes: IEK_RS07865 or IEK_RS13655

23. pyruvate dehydrogenase (dihydrolipoamide dehydrogenase) (PDHc), EC 1.8.1.4
   dihydrolipoamide + NAD+ → H+ + lipoamide + NADH  (cytosol)
   Genes: IEK_RS06890 or IEK_RS07870 or IEK_RS13660

24. Thiamin diphosphate carboxylase (THMPPC)
   Acetaldehyde + Thiamine diphosphate ⇌ Hydroxy ethyl Thiamin diphosphate  (cytosol)
   Genes: IEK_RS15285 or IEK_RS15285

25. aldehyde dehydrogenase D glyceraldehyde NAD (ALDD8x)
   D-Glyceraldehyde + H2O + NAD+ → D-glycerate + 2 H+ + NADH  (cytosol)
   Genes: IEK_RS10090 or IEK_RS22105 or WP_000716471.1 or IEK_RS26320 or WP_000028365.1 or IEK_RS20610 or WP_000227308.1

26. 6-phospho-beta-glucosidase (BGLA1), EC 3.2.1.86
   6-Phospho-beta-D-glucosyl-(1,4)-D-glucose + H2O → D-Glucose 6-phosphate + D-glucose  (cytosol)
   Genes: (IEK_RS01860 or IEK_RS22030 or WP_000145772.1 or IEK_RS26775 or WP_000048730.1 or WP_000934963.1) or (IEK_RS01860 or WP_000145772.1 or IEK_RS22030 or IEK_RS26775 or WP_000048730.1 or WP_000934963.1)

27. Hexokinase (D-Glucose:ATP) (HEX1), EC 2.7.1.1, 2.7.1.2
   ATP + D-glucose → ADP + D-Glucose 6-phosphate + H+  (cytosol)
   Genes: IEK_RS06290 or WP_000391709.1

28. Enolase (ENO), EC 4.2.1.11
   D-Glycerate 2-phosphate ⇌ H2O + Phosphoenolpyruvate  (cytosol)
   Genes: 1053192.3.441_3.peg

29. Pyruvate Kinase (PYK), EC 2.7.1.40
   ADP + H+ + Phosphoenolpyruvate → ATP + Pyruvate  (cytosol)
   Genes: 1053192.3.2248_36.peg or 1053192.3.934_36.peg

30. L-Lactate Dehydrogenase (LDH_L), EC 1.1.1.27
   L-lactate + NAD+ ⇌ H+ + NADH + Pyruvate  (cytosol)
   Genes: (IEK_RS17645 or WP_000828231.1 or WP_000715318.1 or IEK_RS02715 or IEK_RS03335 or WP_000715347.1) or (WP_000715347.1 or WP_000828231.1 or IEK_RS17645 or WP_000715318.1 or IEK_RS02715 or IEK_RS03335)

31. phosphoenolpyruvate synthase (PPS), EC 2.7.9.2
   ATP + H2O + Pyruvate → AMP + 2 H+ + Phosphoenolpyruvate + phosphate  (cytosol)
   Genes: IEK_RS12015 or WP_000094173.1

32. fructose-1-phosphate kinase (FRUK), EC 2.7.1.56
   ATP + D-Fructose 1-phosphate → ADP + D-Fructose 1,6-bisphosphate + H+  (cytosol)
   Genes: unknown gene and (WP_000640839.1 or IEK_RS09170)

33. glucose-1-phosphate adenylyltransferase (GLGC), EC 2.7.7.27
   ATP + D-Glucose 1-phosphate + H+ → ADP alpha-D-glucoside(2-) + Diphosphate  (cytosol)
   Genes: (WP_000504178.1 or WP_000057608.1 or IEK_RS03355) and IEK_RS03360

34. ATPD-glucose 6-phosphotransferase (HEXb), EC 2.7.1.1
   ATP + beta D-glucose → ADP + beta-D-glucose 6-phosphate + H+  (cytosol)
   Genes: IEK_RS06290 or WP_000391709.1

35. 3-Phospho-D-erythronate hydro-lyase (PEHL)
   3-Phospho-D-erythronate ⇌ H2O + Phosphoenol-4-deoxy-3-tetrulosonate  (cytosol)
   Genes: IEK_RS03430 or WP_000403448.1

36. Phosphofructokinase (PFK_2), EC 2.7.1.11
   ATP + D-Tagatose 6-phosphate → ADP + H+ + D-Tagatose 1,6-biphosphate  (cytosol)
   Genes: ((WP_000640839.1 or IEK_RS09170) and unknown gene) or IEK_RS04710 or (IEK_RS00305 or WP_000148219.1 or IEK_RS00310) or WP_002092934.1